bin39_SPAdes_re-assembly_contigs.fa_assembly.RAST.mdl (vicru93/Community-scale-metabolic-modelling-in-AD): Pentose phosphate pathway
Organism: an organism or community that the file does not name
11 reactions and 26 genes.
The model file names no subsystems; reactions are grouped by the subsystem or pathway that their identifiers have in BiGG, VMH, KEGG or MetaCyc, so a group may be only a fragment of its pathway.

1. ATP:D-ribose 5-phosphotransferase (rxn00772_c0), EC 2.7.1.15
   ATP + D-Ribose -> ADP + H+ + ribose-5-phosphate  (cytosol)
   Genes: bin39_SPAdes_re-assembly_contigs.fa_assembly.RAST.CDS.539 and bin39_SPAdes_re-assembly_contigs.fa_assembly.RAST.CDS.539_mRNA

2. D-ribose-5-phosphate aldose-ketose-isomerase (rxn00777_c0), EC 5.3.1.6
   ribose-5-phosphate <-> D-Ribulose5-phosphate  (cytosol)
   Genes: bin39_SPAdes_re-assembly_contigs.fa_assembly.RAST.CDS.862_mRNA and bin39_SPAdes_re-assembly_contigs.fa_assembly.RAST.CDS.862

3. D-Ribulose-5-phosphate 3-epimerase (rxn01116_c0), EC 5.1.3.1
   D-Ribulose5-phosphate <-> D-Xylulose5-phosphate  (cytosol)
   Genes: bin39_SPAdes_re-assembly_contigs.fa_assembly.RAST.CDS.931_mRNA and bin39_SPAdes_re-assembly_contigs.fa_assembly.RAST.CDS.931

4. Sedoheptulose-7-phosphate:D-glyceraldehyde-3-phosphate glycolaldehyde transferase (rxn01200_c0), EC 2.2.1.1
   Glyceraldehyde3-phosphate + Sedoheptulose7-phosphate <-> ribose-5-phosphate + D-Xylulose5-phosphate  (cytosol)
   Genes: (bin39_SPAdes_re-assembly_contigs.fa_assembly.RAST.CDS.1607 and bin39_SPAdes_re-assembly_contigs.fa_assembly.RAST.CDS.1607_mRNA) or (bin39_SPAdes_re-assembly_contigs.fa_assembly.RAST.CDS.861_mRNA and bin39_SPAdes_re-assembly_contigs.fa_assembly.RAST.CDS.861)

5. ATP:D-ribose-5-phosphate diphosphotransferase (rxn00770_c0), EC 2.7.6.1
   ATP + ribose-5-phosphate <-> AMP + H+ + PRPP  (cytosol)
   Genes: bin39_SPAdes_re-assembly_contigs.fa_assembly.RAST.CDS.530_mRNA and bin39_SPAdes_re-assembly_contigs.fa_assembly.RAST.CDS.530

6. sedoheptulose-7-phosphate:D-glyceraldehyde-3-phosphate glyceronetransferase (rxn01333_c0), EC 2.2.1.2
   Glyceraldehyde3-phosphate + Sedoheptulose7-phosphate <-> D-fructose-6-phosphate + D-Erythrose4-phosphate  (cytosol)
   Genes: bin39_SPAdes_re-assembly_contigs.fa_assembly.RAST.CDS.511 and bin39_SPAdes_re-assembly_contigs.fa_assembly.RAST.CDS.1553_mRNA and bin39_SPAdes_re-assembly_contigs.fa_assembly.RAST.CDS.1553 and bin39_SPAdes_re-assembly_contigs.fa_assembly.RAST.CDS.511_mRNA

7. Deoxyribokinase (rxn01987_c0), EC 2.7.1.15
   ADP + H+ + deoxyribose-5-phosphate <-> ATP + Thyminose  (cytosol)
   Genes: bin39_SPAdes_re-assembly_contigs.fa_assembly.RAST.CDS.539 and bin39_SPAdes_re-assembly_contigs.fa_assembly.RAST.CDS.539_mRNA

8. 6-Phospho-D-gluconate:NADP+ 2-oxidoreductase (decarboxylating) (rxn01115_c0), EC 1.1.1.44, 1.1.1.351
   NADP + 6-Phospho-D-gluconate -> NADPH + CO2 + D-Ribulose5-phosphate  (cytosol)
   Genes: bin39_SPAdes_re-assembly_contigs.fa_assembly.RAST.CDS.658_mRNA and bin39_SPAdes_re-assembly_contigs.fa_assembly.RAST.CDS.658

9. D-Glucono-1,5-lactone lactonohydrolase (rxn01107_c0), EC 3.1.1.17
   H2O + Gluconolactone -> H+ + GLCN  (cytosol)
   Genes: bin39_SPAdes_re-assembly_contigs.fa_assembly.RAST.CDS.916 and bin39_SPAdes_re-assembly_contigs.fa_assembly.RAST.CDS.916_mRNA

10. D-gluconate hydro-lyase (2-dehydro-3-deoxy-D-gluconate-forming) (rxn01121_c0), EC 4.2.1.39, 4.2.1.140
   GLCN -> H2O + 2-keto-3-deoxygluconate  (cytosol)
   Genes: bin39_SPAdes_re-assembly_contigs.fa_assembly.RAST.CDS.794_mRNA and bin39_SPAdes_re-assembly_contigs.fa_assembly.RAST.CDS.794

11. ATP:2-dehydro-3-deoxy-D-gluconate 6-phosphotransferase (rxn01123_c0), EC 2.7.1.45, 2.7.1.178
   ATP + 2-keto-3-deoxygluconate -> ADP + H+ + 2-Keto-3-deoxy-6-phosphogluconate  (cytosol)
   Genes: bin39_SPAdes_re-assembly_contigs.fa_assembly.RAST.CDS.82 and bin39_SPAdes_re-assembly_contigs.fa_assembly.RAST.CDS.82_mRNA and bin39_SPAdes_re-assembly_contigs.fa_assembly.RAST.CDS.1246 and bin39_SPAdes_re-assembly_contigs.fa_assembly.RAST.CDS.1246_mRNA